One subsystem of Escherichia coli K12 SEED model (ModelSEED/ProjectNotebooks), a genome-scale metabolic model of Escherichia coli K-12: 44 reactions and 31 genes.
The model file names no subsystems; reactions are grouped by the subsystem or pathway that their identifiers have in BiGG, VMH, KEGG or MetaCyc, so a group may be only a fragment of its pathway.

1. Carbon-dioxide:L-glutamine amido-ligase (ADP-forming,, EC 6.3.5.5
   H2O + 2 ATP + L-Glutamine + H2CO3 -> 2 ADP + Phosphate + L-Glutamate + H+ + Carbamoylphosphate  (cytosol)
   Genes: (peg.32) or (peg.33)

2. Carbamoyl-phosphate:L-aspartate carbamoyltransferase, EC 2.1.3.2
   L-Aspartate + Carbamoylphosphate -> Phosphate + 2 H+ + N-Carbamoyl-L-aspartate  (cytosol)
   Genes: (peg.4154) or (peg.4155)

3. (S)-Dihydroorotate amidohydrolase, EC 3.5.2.3
   H2O + S-Dihydroorotate <-> H+ + N-Carbamoyl-L-aspartate  (cytosol)
   Genes: peg.1047

4. Cytidine-5'-monophosphate phosphoribo(deoxyribo)hydrolase, EC 3.2.2.10
   H2O + CMP -> ribose-5-phosphate + Cytosine  (cytosol)
   Genes: unknown gene

5. Cytosine aminohydrolase, EC 3.5.4.1
   H2O + H+ + Cytosine -> NH3 + Uracil  (cytosol)
   Genes: peg.334

6. deoxyuridine:orthophosphate 2-deoxy-D-ribosyltransferase, EC 2.4.2.1
   Phosphate + H+ + Deoxyuridine <-> Uracil + deoxyribose-1-phosphate  (cytosol)
   Genes: (peg.4290) or (peg.4292)

7. Uridine:orthophosphate ribosyltransferase, EC 2.4.2.3
   Phosphate + H+ + Uridine <-> Uracil + Ribose 1-phosphate  (cytosol)
   Genes: peg.3758

8. UMP:pyrophosphate phosphoribosyltransferase, EC 2.4.2.9
   Uracil + PRPP -> PPi + UMP  (cytosol)
   Genes: peg.2467

9. ATP:nucleoside-phosphate phosphotransferase, EC 2.7.4.4
   ATP + UMP <-> ADP + UDP  (cytosol)
   Genes: (peg.171) or (peg.895)

10. Uridine 5'-monophosphate phosphohydrolase, EC 3.1.3.5
   H2O + UMP -> Phosphate + H+ + Uridine  (cytosol)
   Genes: peg.476

11. GTP:uridine 5'-phosphotransferase, EC 2.7.1.48
   GTP + Uridine -> GDP + UMP  (cytosol)
   Genes: peg.2042

12. Thymidine:orthophosphate deoxyribosyltransferase, EC 2.4.2.4
   Phosphate + H+ + Thymidine <-> Thymine + deoxyribose-1-phosphate  (cytosol)
   Genes: peg.4290

13. ATP:CMP phosphotransferase, EC 2.7.4.14
   ATP + CMP <-> ADP + CDP  (cytosol)
   Genes: peg.895

14. ATP:nucleoside-diphosphate phosphatransferase, EC 2.7.4.6
   ATP + CDP <-> ADP + CTP  (cytosol)
   Genes: peg.2488

15. CTP pyrophosphohydrolase, EC 3.6.1.8
   H2O + CTP -> PPi + CMP  (cytosol)
   Genes: peg.2737

16. Ribonucleotide reductase: CTP, EC 1.17.4.2
   CTP + trdrd -> H2O + dCTP + trdox  (cytosol)
   Genes: peg.4148

17. dCTP aminohydrolase, EC 3.5.4.13
   H2O + H+ + dCTP -> NH3 + dUTP  (cytosol)
   Genes: peg.2041

18. dUTP nucleotidohydrolase, EC 3.6.1.19
   H2O + dUTP -> PPi + dUMP  (cytosol)
   Genes: peg.3576

19. ATP:dTMP phosphotransferase, EC 2.7.4.4
   ATP + dUMP <-> ADP + dUDP  (cytosol)
   Genes: peg.171

20. ATP:nucleoside-diphosphate phosphatransferase, EC 2.7.4.6
   ATP + dUDP <-> ADP + dUTP  (cytosol)
   Genes: peg.2488

21. 5,10-Methylenetetrahydrofolate:dUMP C-methyltransferase, EC 2.1.1.45
   5-10-Methylenetetrahydrofolate + dUMP -> dTMP + Dihydrofolate  (cytosol)
   Genes: peg.2780

22. ATP:dTMP phosphotransferase, EC 2.7.4.9
   ATP + dTMP <-> ADP + dTDP  (cytosol)
   Genes: peg.1083

23. ATP:nucleoside-diphosphate phosphatransferase, EC 2.7.4.6
   ATP + dTDP <-> ADP + TTP  (cytosol)
   Genes: peg.2488

24. Thymidylate 5'-phosphohydrolase, EC 3.1.3.5
   H2O + dTMP -> Phosphate + H+ + Thymidine  (cytosol)
   Genes: peg.476

25. ATP:thymidine 5'-phosphotransferase, EC 2.7.1.21
   ATP + Thymidine -> ADP + dTMP  (cytosol)
   Genes: peg.1225

26. 5'-nucleotidase (dUMP), EC 3.1.3.5
   H2O + dUMP -> Phosphate + H+ + Deoxyuridine  (cytosol)
   Genes: peg.476

27. ATP:deoxyuridine 5'-phosphotransferase, EC 2.7.1.21
   ATP + Deoxyuridine -> ADP + dUMP  (cytosol)
   Genes: peg.1225

28. dCTP nucleotidohydrolase, EC 3.6.1.12
   H2O + dCTP -> PPi + dCMP  (cytosol)
   Genes: peg.2737

29. ATP:CMP phosphotransferase, EC 2.7.4.14
   ATP + dCMP <-> ADP + dCDP  (cytosol)
   Genes: peg.895

30. ATP:nucleoside-diphosphate phosphatransferase, EC 2.7.4.6
   ATP + dCDP <-> ADP + dCTP  (cytosol)
   Genes: peg.2488

31. 2'-Deoxycytidine 5'-monophosphate phosphohydrolase, EC 3.1.3.5
   H2O + dCMP -> Phosphate + H+ + Deoxycytidine  (cytosol)
   Genes: peg.476

32. Deoxycytidine aminohydrolase, EC 3.5.4.5
   H2O + H+ + Deoxycytidine -> NH3 + Deoxyuridine  (cytosol)
   Genes: peg.2118

33. TRDR, EC 1.8.1.9
   NADPH + H+ + trdox -> NADP + trdrd  (cytosol)
   Genes: peg.873

34. 2'-Deoxyuridine 5'-diphosphate:oxidized-thioredoxin, EC 1.17.4.1
   UDP + trdrd -> H2O + dUDP + trdox  (cytosol)
   Genes: (peg.2207) or (peg.2208)

35. 2'-Deoxycytidine diphosphate:oxidized-thioredoxin 2'-oxidoreductase, EC 1.17.4.1
   CDP + trdrd -> H2O + dCDP + trdox  (cytosol)
   Genes: (peg.2207) or (peg.2208) or (peg.2636) or (peg.2637)

36. Ribonucleotide reductase: UTP, EC 1.17.4.2
   UTP + trdrd -> H2O + dUTP + trdox  (cytosol)
   Genes: peg.4148

37. ATP:nucleoside-diphosphate phosphatransferase, EC 2.7.4.6
   ATP + UDP <-> ADP + UTP  (cytosol)
   Genes: peg.2488

38. Uridine triphosphate pyrophosphohydrolase, EC 3.6.1.8
   H2O + UTP -> PPi + UMP  (cytosol)
   Genes: peg.2737

39. UTP:ammonia ligase(ADP-forming), EC 6.3.4.2
   H2O + ATP + L-Glutamine + UTP -> ADP + Phosphate + L-Glutamate + CTP + 2 H+  (cytosol)
   Genes: peg.2736

40. Cytidine-5'-monophosphate phosphohydrolase, EC 3.1.3.5
   H2O + CMP -> Phosphate + H+ + Cytidine  (cytosol)
   Genes: peg.476

41. Cytidine aminohydrolase, EC 3.5.4.5
   H2O + H+ + Cytidine -> NH3 + Uridine  (cytosol)
   Genes: peg.2118

42. GTP:cytidine 5'-phosphotransferase, EC 2.7.1.48
   GTP + Cytidine -> GDP + CMP  (cytosol)
   Genes: peg.2042

43. Orotidine-5'-phosphate:pyrophosphate phosphoribosyltransferase, EC 2.4.2.10
   PPi + Orotidylic acid <-> PRPP + Orotate  (cytosol)
   Genes: peg.3578

44. Orotidine-5'-phosphate carboxy-lyase, EC 4.1.1.23
   H+ + Orotidylic acid -> CO2 + UMP  (cytosol)
   Genes: peg.1268

Subsystem: Pyrimidine metabolism